E. coli iJR904 (bioasp/meneco-pp): Arginine and proline metabolism
Organism: an organism or community that the file does not name
35 reactions.
The model file names no subsystems; reactions are grouped by the subsystem or pathway that their identifiers have in BiGG, VMH, KEGG or MetaCyc, so a group may be only a fragment of its pathway.

reaction | equation | compartment | EC | gene rule | PMID
Acetylornithine deacetylase | N2-Acetyl-L-ornithine + H2O -> Acetate + Ornithine | cytosol | 3.5.1.14, 3.5.1.16 | - | -
Ornithine carbamoyltransferase | Carbamoyl phosphate + Ornithine <-> H+ + citr-L + Phosphate | cytosol | 2.1.3.3 | - | -
Argininosuccinate synthase | asp-L + ATP C10H12N5O13P3 + citr-L -> H+ + Diphosphate + N(omega)-(L-Arginino)succinate + AMP C10H12N5O7P | cytosol | 6.3.4.5 | - | -
Argininosuccinate lyase | N(omega)-(L-Arginino)succinate <-> arg-L + Fumarate | cytosol | 4.3.2.1 | - | -
Arginine decarboxylase | arg-L + H+ -> CO2 + Agmatine | cytosol | 4.1.1.19 | - | -
Agmatinase | Agmatine + H2O -> Urea CH4N2O + Putrescine | cytosol | 3.5.3.11 | - | -
Putrescine Transaminase | 2-Oxoglutarate + Putrescine -> glu-L + 4-Aminobutanal | cytosol | 2.6.1.29, 2.6.1.82 | - | -
N-acetylglutamate synthase | Acetyl-CoA + glu-L -> H+ + N-Acetyl-L-glutamate + Coenzyme A | cytosol | 2.3.1.1 | - | -
Acetylglutamate kinase | N-Acetyl-L-glutamate + ATP C10H12N5O13P3 -> ADP C10H12N5O10P2 + N-Acetyl-L-glutamyl 5-phosphate | cytosol | 2.7.2.8 | - | -
N-acetyl-g-glutamyl-phosphate reductase | N-Acetyl-L-glutamate 5-semialdehyde + Nicotinamide adenine dinucleotide phosphate + Phosphate <-> H+ + Nicotinamide adenine dinucleotide phosphate - reduced + N-Acetyl-L-glutamyl 5-phosphate | cytosol | 1.2.1.38 | - | -
Acetylornithine transaminase | N2-Acetyl-L-ornithine + 2-Oxoglutarate <-> glu-L + N-Acetyl-L-glutamate 5-semialdehyde | cytosol | 2.6.1.11 | - | -
N-acetylornithine deacetylase | N-Acetyl-L-glutamate 5-semialdehyde + H2O -> L-Glutamate 5-semialdehyde + Acetate | cytosol | - | - | -
Glutamate 5-kinase | ATP C10H12N5O13P3 + glu-L -> ADP C10H12N5O10P2 + L-Glutamate 5-phosphate | cytosol | 2.7.2.11 | - | -
Glutamate-5-semialdehyde dehydrogenase | L-Glutamate 5-phosphate + H+ + Nicotinamide adenine dinucleotide phosphate - reduced -> L-Glutamate 5-semialdehyde + Nicotinamide adenine dinucleotide phosphate + Phosphate | cytosol | 1.2.1.41 | - | -
Spermidine synthase | S-Adenosylmethioninamine + Putrescine -> H+ + 5-Methylthioadenosine + Spermidine | cytosol | 2.5.1.16 | - | -
Glutathionylspermidine synthetase | ATP C10H12N5O13P3 + Reduced glutathione + Spermidine -> ADP C10H12N5O10P2 + H+ + Glutathionylspermidine + Phosphate | cytosol | 6.3.1.8, 6.3.1.9 | - | -
Glutathionylspermidine amidase | Glutathionylspermidine + H2O -> Reduced glutathione + Spermidine | cytosol | 3.5.1.-, 3.5.1.78 | - | -
Spermidine acetyltransferase | Acetyl-CoA + Spermidine -> H+ + N1-Acetylspermidine + Coenzyme A | cytosol | 2.3.1.57 | - | -
Spermidine acetyltransferase (N8) | Acetyl-CoA + Spermidine -> H+ + N8-Acetylspermidine + Coenzyme A | cytosol | 2.3.1.57, 2.6.1.29 | - | -
Arginine succinyltransferase | arg-L + Succinyl-CoA -> N2-Succinyl-L-arginine + H+ + Coenzyme A | cytosol | 2.3.1.109 | - | -
Succinylarginine dihydrolase | 2 H+ + 2 H2O + N2-Succinyl-L-arginine -> N2-Succinyl-L-ornithine + CO2 + 2 Ammonium | cytosol | 3.5.3.23 | - | -
Succinylornithine transaminase | 2-Oxoglutarate + N2-Succinyl-L-ornithine -> glu-L + N2-Succinyl-L-glutamate 5-semialdehyde | cytosol | 2.6.1.81 | - | -
Succinylglutamic semialdehyde dehydrogenase | H2O + Nicotinamide adenine dinucleotide + N2-Succinyl-L-glutamate 5-semialdehyde -> 2 H+ + N2-Succinyl-L-glutamate + Nicotinamide adenine dinucleotide - reduced | cytosol | 1.2.1.71 | - | -
Succinylglutamate desuccinylase | H2O + N2-Succinyl-L-glutamate -> Succinate + glu-L | cytosol | 3.5.1.96 | - | -
Ornithine Decarboxylase | H+ + Ornithine -> Putrescine + CO2 | cytosol | 4.1.1.17 | - | -
Adenosylmethionine decarboxylase | S-Adenosyl-L-methionine + H+ -> CO2 + S-Adenosylmethioninamine | cytosol | 4.1.1.50 | - | -
Aminopropylcadaverine synthase | 1,5-Diaminopentane + S-Adenosylmethioninamine -> H+ + 5-Methylthioadenosine + N-3-aminopropyl-1,5-diaminopentane | cytosol | 2.5.1, 2.5.1.16 | - | -
Aminopeptidase (pro-gly) | H2O + L-Prolinylglycine -> pro-L + Glycine | cytosol | - | - | -
Proline dehydrogenase | Flavin adenine dinucleotide oxidized + pro-L -> H+ + Flavin adenine dinucleotide reduced + 1-Pyrroline-5-carboxylate | cytosol | 1.5.-.-, 1.5.99.8 | - | -
1-pyrroline-5-carboxylate dehydrogenase | 1-Pyrroline-5-carboxylate + 2 H2O + Nicotinamide adenine dinucleotide -> H+ + glu-L + Nicotinamide adenine dinucleotide - reduced | cytosol | 1.2.1.88, 1.5.1.12 | - | -
Pyrroline-5-carboxylate reductase | 1-Pyrroline-5-carboxylate + 2 H+ + Nicotinamide adenine dinucleotide phosphate - reduced -> pro-L + Nicotinamide adenine dinucleotide phosphate | cytosol | 1.5.1.2 | - | -
Arginine decarboxylase | arg-L + H+ -> Agmatine + CO2 | periplasm | 4.1.1.19 | - | -
Gamma-hydroxybutyrate dehydrogenase (NADH) | H+ + Nicotinamide adenine dinucleotide - reduced + Succinic semialdehyde <-> Nicotinamide adenine dinucleotide + Gamma-hydroxybutyrate | cytosol | 1.1.1.61 | - | -
Succinate-semialdehyde dehydrogenase (NAD) | H2O + Nicotinamide adenine dinucleotide + Succinic semialdehyde -> Succinate + 2 H+ + Nicotinamide adenine dinucleotide - reduced | cytosol | 1.2.1.16, 1.2.1.24 | - | -
Succinate-semialdehyde dehydrogenase (NADP) | H2O + Nicotinamide adenine dinucleotide phosphate + Succinic semialdehyde -> Succinate + 2 H+ + Nicotinamide adenine dinucleotide phosphate - reduced | cytosol | 1.2.1.16, 1.2.1.79 | - | -